Carbon fixation pathways in prokaryotes in Mycobacterium kyorinense
Subsystem of 487514.18 (emmamglass/ProbioticsAndWomensHealth), a genome-scale metabolic model of Mycobacterium kyorinense. It holds 4 reactions and 6 genes.
The model file names no subsystems; reactions are grouped by the subsystem or pathway that their identifiers have in BiGG, VMH, KEGG or MetaCyc, so a group may be only a fragment of its pathway.
The model names genes by KEGG entries, such as llu:AKJ09_03010. These are probably homologs, not this organism's own genes.

1. Propanoyl-Coa:Nadp+ 2-Oxidoreductase, Nucleus (rxn35427_c), EC 1.3.1.-, 1.3.1.84
   NADP + Propionyl-CoA ⇌ NADPH + H+ + Acrylyl-CoA  (cytosol)
   Genes: llu:AKJ09_03010 or mxe:MYXE_35490 or sur:STAUR_8160

2. Succinyl-Coa:Malate Coa-Transferase (rxn00286_c), EC 2.8.3.-, 2.8.3.22
   Succinyl-CoA + L-Malate ⇌ Malyl-CoA + Succinate  (cytosol)
   Genes: app:CAP2UW1_2505

3. Mesaconyl-Coa C1,C4-Coa-Mutase (rxn16143_c), EC 2.8.3.-, 5.4.1.3
   Mesaconyl-CoA ⇌ (E)-3-carboxybut-2-enoyl-CoA  (cytosol)
   Genes: mpa:MAP_2406c

4. (3S)-citramalyl-CoA hydro-lyase (mesaconyl-C4-CoA-forming) (rxn16142_c), EC 4.2.1.153
   (E)-3-carboxybut-2-enoyl-CoA + H2O ⇌ L-Citramalyl-CoA  (cytosol)
   Genes: mva:Mvan_0531